Model Exported from COBRA Toolbox (hongzhonglu/yeast_GEM_multi_omics_analysis): genome-scale metabolic model of Saccharomyces cerevisiae S288C
File BY4741_Unstressed_1784042189_BY70.xml in the GitHub repository hongzhonglu/yeast_GEM_multi_omics_analysis.

The model has 2567 reactions, 2211 metabolites and 723 genes. Metabolites by compartment: cytoplasm 2211.

Subsystems (reactions, genes):
- Exchange reaction: 273, 0
- Glycerolipid metabolism: 200, 20
- Transport [c, e]: 188, 91
- SLIME reaction: 188, 0
- Inositol phosphate metabolism: 136, 13
- Transport [c, m]: 106, 21
- Sphingoglycolipid metabolism: 92, 6
- Transport [erm, lp]: 78, 0
- Glycerophospholipid metabolism: 73, 18
- Transport [c, erm]: 72, 3
- Purine metabolism: 60, 37
- Transport [c, n]: 49, 0
- Pyrimidine metabolism: 45, 21
- Transport [ce, erm]: 44, 0
- Transport [c, v]: 40, 10
- Transport [er, g]: 40, 0
- Transport [erm, vm]: 40, 0
- Transport [c, lp]: 34, 0
- Transport [erm, gm]: 33, 2
- Transport [c, ce]: 31, 8
- Transport [erm, mm]: 30, 0
- Glycine, serine and threonine metabolism: 29, 20
- Biosynthesis of unsaturated fatty acids: 28, 8
- Transport [c, er]: 27, 3
- Transport [c, p]: 26, 0
- tRNA metabolism: 25, 26
- Glycolysis / gluconeogenesis: 24, 38
- Cysteine and methionine metabolism: 21, 24
- Valine, leucine and isoleucine metabolism: 20, 10
- Terpenoid backbone biosynthesis: 20, 10
- Steroid biosynthesis: 19, 14
- Phenylalanine, tyrosine and tryptophan biosynthesis: 18, 13
- Arginine and proline metabolism: 18, 10
- Fatty acid ester pathway: 18, 20
- Pentose phosphate pathway: 16, 21
- Citrate cycle (TCA cycle): 16, 21
- Transport [c, g]: 16, 4
- Transport [c, mm]: 14, 0
- Sulfur metabolism: 13, 12
- Glutathione metabolism: 13, 22
- Nicotinate and nicotinamide metabolism: 13, 11
- Transport [c, vm]: 13, 0
- Tryptophan metabolism: 12, 10
- Alanine, aspartate and glutamate metabolism: 12, 14
- Dipeptidases: 12, 3
- Histidine metabolism: 11, 8
- Folate biosynthesis: 11, 7
- Complex alcohol metabolism: 11, 12
- Porphyrin and chlorophyll metabolism: 11, 13
- Riboflavin metabolism: 10, 12
- Pantothenate and coa biosynthesis: 10, 11
- Tyrosine metabolism: 10, 7
- N-glycan biosynthesis: 10, 19
- Thiamine metabolism: 10, 6
- Oxidative phosphorylation: 9, 53
- Growth: 9, 0
- Sphingolipid metabolism: 8, 2
- Transport [erm, n]: 8, 0
- Transport [vm, gm]: 8, 0
- Transport [vm, ce]: 8, 0
- Starch and sucrose metabolism: 7, 19
- Lysine metabolism: 7, 10
- Fatty acid biosynthesis: 7, 8
- Pyruvate metabolism: 7, 11
- Arginine biosynthesis: 7, 6
- Glyoxylate and dicarboxylate metabolism: 7, 3
- Amino sugar and nucleotide sugar metabolism: 7, 9
- Ubiquinone and other terpenoid-quinone biosynthesis: 6, 4
- Transport [c, gm]: 6, 0
- One carbon pool by folate: 5, 7
- Pentose and glucuronate interconversions: 5, 1
- Alternate carbon metabolism: 5, 1
- Fructose and mannose metabolism: 5, 5
- Galactose metabolism: 5, 2
- Nitrogen metabolism: 5, 1
- Transport [erm, er]: 5, 1
- Transport [p, m]: 5, 0
- Phenylalanine metabolism: 4, 7
- Beta-alanine metabolism: 4, 3
- Transport [m, mm]: 4, 2
- Vitamin b6 metabolism: 2, 1
- Butanoate metabolism: 2, 3
- Fatty acid degradation: 2, 1
- C5-branched dibasic acid metabolism: 2, 0
- Superoxide metabolism: 2, 2
- Taurine and hypotaurine metabolism: 2, 0
- Biotin metabolism: 1, 0
- Propanoate metabolism: 1, 0
- Transport [m, v]: 1, 2

Biomass reaction biomass pseudoreaction: 55.3 ATP + 55.3 H2O + lipid + protein + carbohydrate + RNA + DNA + cofactor + ion => 55.3 ADP + biomass + 55.3 H+ + 55.3 phosphate